A KEGG organism pathway
Organism: Populus alba (white poplar) (Eukaryotes > Plants > Eudicots > Willow family) (part 11 of 14)
Genes are placed on KEGG's reference pathway by orthology. The organism may not use every step.

Further reactions:
- 1-Phosphatidyl-D-myo-inositol <=> Inositol 1-phosphate. 1-Phosphatidyl-D-myo-inositol + H2O <=> Inositol 1-phosphate + 1,2-Diacyl-sn-glycerol (R03332, EC 3.1.4.11, 3.1.4.3). Catalysed by phospholipase C: 118027625, 118032172, 118032994, 118035202, 118044544, 118055541, 118057409; phosphatidylinositol phospholipase C, delta: 118032981, 118032982, 118035190, 118043310, 118043312, 118055856, 118055857.
- Inositol 1-phosphate <=> myo-Inositol. Inositol 1-phosphate + H2O <=> myo-Inositol + Orthophosphate (R01185, EC 3.1.3.25). Catalysed by myo-inositol-1(or 4)-monophosphatase: 118028243, 118060558; inositol-phosphate phosphatase / L-galactose 1-phosphate phosphatase: 118030947, 118044535, 118049589, 118049590, 118052868; inositol-phosphate phosphatase / L-galactose 1-phosphate phosphatase / histidinol-phosphatase: 118058937.
- myo-Inositol + CDP-diacylglycerol <=> 1-Phosphatidyl-D-myo-inositol. CDP-diacylglycerol + myo-Inositol <=> CMP + 1-Phosphatidyl-D-myo-inositol (R01802, EC 2.7.8.11). Catalysed by CDP-diacylglycerol--inositol 3-phosphatidyltransferase: 118040447, 118058827.
- 1-Phosphatidyl-D-myo-inositol <=> 1-Phosphatidyl-1D-myo-inositol 3-phosphate. ATP + 1-Phosphatidyl-D-myo-inositol <=> ADP + 1-Phosphatidyl-1D-myo-inositol 3-phosphate (R03362, EC 2.7.1.137). Catalysed by phosphatidylinositol 3-kinase: 118044576.
- 1-Phosphatidyl-D-myo-inositol <=> 1-Phosphatidyl-1D-myo-inositol 3-phosphate. 1-Phosphatidyl-1D-myo-inositol 3-phosphate + H2O <=> 1-Phosphatidyl-D-myo-inositol + Orthophosphate (R03363, EC 3.1.3.67). Catalysed by phosphatidylinositol-3,4,5-trisphosphate 3-phosphatase and dual-specificity protein phosphatase PTEN: 118049569, 118055423, 118059185.
- (GlcN)1 (Ino(acyl)-P)1 (Man)4 (EtN)1 (P)1 <=> (GlcN)1 (Ino(acyl)-P)1 (Man)4 (EtN)2 (P)2. Phosphatidylethanolamine + G00140 <=> 1,2-Diacyl-sn-glycerol + G00141 (R05923, EC 2.7.-.-). Catalysed by GPI ethanolamine phosphate transferase 2/3 subunit F: 118054679; GPI ethanolamine phosphate transferase 3 subunit O: 118037904.
- (GlcN)1 (Ino(acyl)-P)1 (Man)4 (EtN)2 (P)2 <=> (GlcN)1 (Ino(acyl)-P)1 (Man)4 (EtN)3 (P)3. Phosphatidylethanolamine + G00141 <=> 1,2-Diacyl-sn-glycerol + G00151 (R05924, EC 2.7.-.-). Catalysed by GPI ethanolamine phosphate transferase 2/3 subunit F: 118054679; ethanolamine phosphate transferase 2 subunit G: 118063165.
- Menaquinone <=> Menaquinol. Menaquinone + H+ + NADH <=> Menaquinol + NAD+ (R02964, EC 1.6.5.2). Catalysed by NAD(P)H dehydrogenase (quinone): 118029991, 118031506, 118035212, 118039790, 118042807, 118045251, 118047497, 118059021, 118063258.
- 2-Polyprenyl-6-methoxyphenol <=> 2-Polyprenyl-6-methoxy-1,4-benzoquinone. 2-Polyprenyl-6-methoxyphenol + Oxygen <=> 2-Polyprenyl-6-methoxy-1,4-benzoquinone + H2O (R08773, EC 1.14.13.-). Catalysed by 4-hydroxy-3-polyprenylbenzoate 5-hydroxylase / 2-methoxy-6-polyprenylphenol 4-hydroxylase: 118061470.
- 2-Polyprenyl-6-methoxy-1,4-benzoquinone <=> 2-Polyprenyl-3-methyl-6-methoxy-1,4-benzoquinone. 2-Polyprenyl-6-methoxy-1,4-benzoquinone + S-Adenosyl-L-methionine <=> 2-Polyprenyl-3-methyl-6-methoxy-1,4-benzoquinone + S-Adenosyl-L-homocysteine (R08774). Catalysed by 2-methoxy-6-polyprenyl-1,4-benzoquinol methylase: 118051595.
- L-Homocysteine <=> L-Methionine. S-Methyl-L-methionine + L-Homocysteine <=> 2 L-Methionine (R11063, EC 2.1.1.10). Catalysed by homocysteine S-methyltransferase: 118048057, 118049346, 118056288, 118061605, 118061667.
- UDP-N-acetylmuramoyl-L-alanyl-D-glutamyl-6-carboxy-L-lysyl-D-alanyl-D-alanine <=> Undecaprenyl-diphospho-N-acetylmuramoyl-L-alanyl-D-glutamyl-meso-2,6-diaminopimeloyl-D-alanyl-D-alanine. UDP-N-acetylmuramoyl-L-alanyl-D-glutamyl-6-carboxy-L-lysyl-D-alanyl-D-alanine + di-trans,poly-cis-Undecaprenyl phosphate <=> UMP + Undecaprenyl-diphospho-N-acetylmuramoyl-L-alanyl-D-glutamyl-meso-2,6-diaminopimeloyl-D-alanyl-D-alanine (R05630, EC 2.7.8.13). Catalysed by phospho-N-acetylmuramoyl-pentapeptide-transferase: 118054789.
- Undecaprenyl-diphospho-N-acetylmuramoyl-L-alanyl-D-glutamyl-meso-2,6-diaminopimeloyl-D-alanyl-D-alanine <=> Undecaprenyl-diphospho-N-acetylmuramoyl-(N-acetylglucosamine)-L-alanyl-D-glutamyl-meso-2,6-diaminopimeloyl-D-alanyl-D-alanine. Undecaprenyl-diphospho-N-acetylmuramoyl-L-alanyl-D-glutamyl-meso-2,6-diaminopimeloyl-D-alanyl-D-alanine + UDP-N-acetyl-alpha-D-glucosamine <=> Undecaprenyl-diphospho-N-acetylmuramoyl-(N-acetylglucosamine)-L-alanyl-D-glutamyl-meso-2,6-diaminopimeloyl-D-alanyl-D-alanine + UDP (R05032, EC 2.4.1.227). Catalysed by UDP-N-acetylglucosamine--N-acetylmuramyl-(pentapeptide) pyrophosphoryl-undecaprenol N-acetylglucosamine transferase: 118036349.
- UDP-glucose <=> D-Glucose 1-phosphate. UDP-glucose + H2O <=> UMP + D-Glucose 1-phosphate (R00287, EC 3.6.1.9). Catalysed by ectonucleotide pyrophosphatase/phosphodiesterase family member 1/3: 118047936, 118056666.
- Sucrose <=> D-Glucose + D-Fructose. Sucrose + H2O <=> D-Fructose + D-Glucose (R00801, EC 3.2.1.20, 3.2.1.26). Catalysed by alpha-glucosidase: 118037832, 118040773, 118040774, 118040775; beta-fructofuranosidase: 118028481, 118028582, 118030701, 118030769, 118056317, 118063097, 118063106, 118063115.
- alpha,alpha-Trehalose <=> D-Glucose. alpha,alpha-Trehalose + H2O <=> 2 D-Glucose (R00010, EC 3.2.1.28). Catalysed by alpha,alpha-trehalase: 118033927, 118034472, 118034480.
- UDP-glucose <=> Sucrose. UDP-glucose + D-Fructose <=> UDP + Sucrose (R00806, EC 2.4.1.13). Catalysed by sucrose synthase: 118030349, 118031772, 118044357, 118046817, 118048507, 118056701, 118057271.
- UDP-glucose <=> alpha,alpha'-Trehalose 6-phosphate. UDP-glucose + alpha-D-Glucose 6-phosphate <=> UDP + alpha,alpha'-Trehalose 6-phosphate (R02737, EC 2.4.1.15). Catalysed by trehalose 6-phosphate synthase/phosphatase: 118028345, 118030381, 118034252, 118039239, 118043714, 118044549, 118046453, 118052018, 118058236, 118060742, 118063060, 118063536.
- alpha,alpha'-Trehalose 6-phosphate <=> alpha,alpha-Trehalose. alpha,alpha'-Trehalose 6-phosphate + H2O <=> alpha,alpha-Trehalose + Orthophosphate (R02778, EC 3.1.3.12). Catalysed by trehalose 6-phosphate phosphatase: 118028583, 118030442, 118031727, 118033262, 118035987, 118043593, 118049167, 118056318, 118057282, 118060616; trehalose 6-phosphate synthase/phosphatase: 118028345, 118030381, 118034252, 118039239, 118043714, 118044549, 118046453, 118052018, 118058236, 118060742, 118063060, 118063536.
- Cellobiose <=> D-Glucose. Cellobiose + H2O <=> 2 D-Glucose (R00306, EC 3.2.1.21). Catalysed by beta-glucosidase: 118028434, 118028492, 118028942, 118028948, 118028949, 118028950, 118030182, 118032261, 118032269, 118032701, 118037785, 118038120, 118038121, 118042535, 118043140, 118043371, 118045325, 118045330, 118047326, 118047327, 118047328, 118047597, 118049750, 118060438, 118060738, 118060783, 118062360; beta-glucosidase: 118028231, 118028235, 118032315, 118032336, 118032425, 118035224, 118045035, 118045036, 118045549, 118055664, 118056762; beta-glucosidase: 118037407, 118046290, 118050979, 118059400, 118059409, 118059415.
- Cellulose <=> Cellodextrin. Cellulose + H2O <=> Cellulose + Cellodextrin (R11307, EC 3.2.1.4). Catalysed by endoglucanase: 118029187, 118030870, 118032508, 118033761, 118033851, 118034077, 118036766, 118039696, 118041485, 118043127, 118044119, 118046413, 118046816, 118049123, 118049706, 118050609, 118055783, 118056326, 118056327, 118058967, 118061173.
- Cellodextrin <=> Cellobiose. Cellodextrin + (n-2) H2O <=> (n-2) D-Glucose + Cellobiose (R02887, EC 3.2.1.21). Catalysed by beta-glucosidase: 118028434, 118028492, 118028942, 118028948, 118028949, 118028950, 118030182, 118032261, 118032269, 118032701, 118037785, 118038120, 118038121, 118042535, 118043140, 118043371, 118045325, 118045330, 118047326, 118047327, 118047328, 118047597, 118049750, 118060438, 118060738, 118060783, 118062360; beta-glucosidase: 118028231, 118028235, 118032315, 118032336, 118032425, 118035224, 118045035, 118045036, 118045549, 118055664, 118056762; beta-glucosidase: 118037407, 118046290, 118050979, 118059400, 118059409, 118059415.
- Cellodextrin <=> Cellobiose (R11308, EC 3.2.1.4). Catalysed by endoglucanase: 118029187, 118030870, 118032508, 118033761, 118033851, 118034077, 118036766, 118039696, 118041485, 118043127, 118044119, 118046413, 118046816, 118049123, 118049706, 118050609, 118055783, 118056326, 118056327, 118058967, 118061173.
- 1,3-beta-D-Glucan <=> D-Glucose. 1,3-beta-D-Glucan + H2O <=> D-Glucose + 1,3-beta-D-Glucan (R00308, EC 3.2.1.39). Catalysed by glucan endo-1,3-beta-glucosidase 1/2/3: 118028824, 118046417, 118049150, 118059269, 118061166, 118061380; glucan endo-1,3-beta-glucosidase 4: 118027897, 118059313; glucan endo-1,3-beta-glucosidase 5/6: 118029042, 118053427, 118055711, 118059447.
- beta-D-Glucoside <=> D-Glucose. beta-D-Glucoside + H2O <=> D-Glucose + ROH (R03527, EC 3.2.1.21). Catalysed by beta-glucosidase: 118028434, 118028492, 118028942, 118028948, 118028949, 118028950, 118030182, 118032261, 118032269, 118032701, 118037785, 118038120, 118038121, 118042535, 118043140, 118043371, 118045325, 118045330, 118047326, 118047327, 118047328, 118047597, 118049750, 118060438, 118060738, 118060783, 118062360; beta-glucosidase: 118028231, 118028235, 118032315, 118032336, 118032425, 118035224, 118045035, 118045036, 118045549, 118055664, 118056762; beta-glucosidase: 118037407, 118046290, 118050979, 118059400, 118059409, 118059415.
- UDP-glucuronate <=> UDP-apiose. UDP-glucuronate <=> UDP-apiose + CO2 (R01386). Catalysed by UDP-apiose/xylose synthase: 118060032.
- D-Glucuronolactone <=> D-Glucarate. D-Glucuronolactone + NAD+ + 2 H2O <=> D-Glucarate + NADH + H+ (R02957, EC 1.2.1.3). Catalysed by aldehyde dehydrogenase (NAD+): 118029250, 118033016, 118044512, 118044547, 118052017, 118054869, 118057029, 118062439, 118063101; aldehyde dehydrogenase family 7 member A1: 118034844, 118037985.
- (GlcNAc)3 (LFuc)1 (Man)3 (Asn)1 <=> (GlcNAc)3 (LFuc)2 (Man)3. GDP-L-fucose + G10770 <=> GDP + G05477 (R11318, EC 2.4.1.214). Catalysed by glycoprotein 3-alpha-L-fucosyltransferase: 118059215.
- (GlcNAc)4 (Man)3 (Asn)1 <=> (GlcNAc)4 (Man)3 (Xyl)1 (Asn)1. UDP-D-xylose + G00015 <=> UDP + G00179 (R06016, EC 2.4.2.38). Catalysed by glycoprotein 2-beta-D-xylosyltransferase: 118056802.
- (GlcNAc)4 (Man)3 (Xyl)1 (Asn)1 <=> (GlcNAc)4 (LFuc)1 (Man)3 (Xyl)1 (Asn)1. GDP-L-fucose + G00179 <=> GDP + G13056 (R09318, EC 2.4.1.214). Catalysed by glycoprotein 3-alpha-L-fucosyltransferase: 118059215.
- Indole-3-acetaldehyde <=> Indole-3-acetate. Indole-3-acetaldehyde + NAD+ + H2O <=> Indole-3-acetate + NADH + H+ (R02678, EC 1.2.1.3). Catalysed by aldehyde dehydrogenase (NAD+): 118029250, 118033016, 118044512, 118044547, 118052017, 118054869, 118057029, 118062439, 118063101; aldehyde dehydrogenase family 7 member A1: 118034844, 118037985.
- Indolepyruvate <=> Indole-3-acetate. Indolepyruvate + NADPH + H+ + Oxygen <=> Indole-3-acetate + NADP+ + H2O + CO2 (R10181, EC 1.14.13.168). Catalysed by indole-3-pyruvate monooxygenase: 118029205, 118030056, 118048947, 118050068, 118050330, 118051056, 118051087, 118052556, 118053474, 118057940, 118063274.
- (Indol-3-yl)acetamide <=> Indole-3-acetate. (Indol-3-yl)acetamide + H2O <=> Indole-3-acetate + Ammonia (R03096, EC 3.5.1.4). Catalysed by amidase: 118040485, 118040486, 118040488, 118058784, 118058785, 118060810, 118060811.
- Indolylmethylthiohydroximate <=> Indolylmethyl-desulfoglucosinolate. Indolylmethylthiohydroximate + UDP-glucose <=> Indolylmethyl-desulfoglucosinolate + UDP (R08164, EC 2.4.1.195). Catalysed by N-hydroxythioamide S-beta-glucosyltransferase: 118033437.
- L-Tryptophan <=> Indolepyruvate. L-Tryptophan + Pyruvate <=> Indolepyruvate + L-Alanine (R10180, EC 2.6.1.99). Catalysed by L-tryptophan---pyruvate aminotransferase: 118038235, 118044886, 118045457, 118057452.
- 3,4-Dihydroxy-L-phenylalanine <=> L-Tyrosine. Oxygen + 2 L-Tyrosine <=> 2 3,4-Dihydroxy-L-phenylalanine (R00031, EC 1.10.3.1). Catalysed by polyphenol oxidase: 118031686, 118038374, 118039743, 118043388, 118043403, 118043405, 118063574.
- 3,4-Dihydroxy-L-phenylalanine <=> Dopaquinone. Oxygen + 2 3,4-Dihydroxy-L-phenylalanine <=> 2 Dopaquinone + 2 H2O (R00045, EC 1.10.3.1). Catalysed by polyphenol oxidase: 118031686, 118038374, 118039743, 118043388, 118043403, 118043405, 118063574.
- 3-Hydroxyanthranilate <=> Cinnavalininate. 2 3-Hydroxyanthranilate + 4 Oxygen <=> Cinnavalininate + 2 Superoxide + 2 Hydrogen peroxide + 2 H+ (R02670, EC 1.11.1.6). Catalysed by catalase: 118029955, 118042081, 118061924.
- Nicotinate D-ribonucleotide <=> Nicotinate. Nicotinate D-ribonucleotide + Diphosphate + ADP + Orthophosphate <=> Nicotinate + 5-Phospho-alpha-D-ribose 1-diphosphate + ATP + H2O + H+ (R01724, EC 6.3.4.21). Catalysed by nicotinate phosphoribosyltransferase: 118045825, 118047869.
- Nicotinate D-ribonucleotide <=> Deamino-NAD+. Deamino-NAD+ + H2O <=> AMP + Nicotinate D-ribonucleotide (R03004, EC 3.6.1.22, 3.6.1.9). Catalysed by ectonucleotide pyrophosphatase/phosphodiesterase family member 1/3: 118047936, 118056666; NAD+ diphosphatase: 118048038, 118054175.
- Nicotinate D-ribonucleotide <=> Nicotinate D-ribonucleoside. Nicotinate D-ribonucleotide + H2O <=> Nicotinate D-ribonucleoside + Orthophosphate (R03346, EC 3.1.3.5). Catalysed by 5'/3'-nucleotidase: 118031017, 118040916, 118046588.
- Nicotinate D-ribonucleoside <=> Nicotinate. Nicotinate D-ribonucleoside + H2O <=> Nicotinate + D-Ribose (R10046, EC 3.2.2.3). Catalysed by uridine nucleosidase: 118029118, 118053360.
- NAD+ <=> NADP+. ATP + NAD+ <=> ADP + NADP+ (R00104, EC 2.7.1.23). Catalysed by NAD+ kinase: 118029286, 118032886, 118035149, 118043702, 118060272.
- NAD+ <=> Nicotinamide. NAD+ + Histone N6-acetyl-L-lysine + H2O <=> Nicotinamide + Histone-L-lysine + O-Acetyl-ADP-ribose + H+ (R10633, EC 2.3.1.286). Catalysed by NAD-dependent protein deacetylase/lipoamidase sirtuin 4: 118030806, 118038370; NAD-dependent protein deacetylase sirtuin 6: 118056910.
- NAD+ <=> Nicotinamide. NAD+ + Protein N6-acetyl-L-lysine + H2O <=> Nicotinamide + Protein lysine + O-Acetyl-ADP-ribose + H+ (R10634, EC 2.3.1.286). Catalysed by NAD-dependent protein deacetylase/lipoamidase sirtuin 4: 118030806, 118038370; NAD-dependent protein deacetylase sirtuin 6: 118056910.
- dGDP <=> dGTP. dGTP + Pyruvate <=> dGDP + Phosphoenolpyruvate (R01858, EC 2.7.1.40). Catalysed by pyruvate kinase: 118030498, 118032735, 118033422, 118036397, 118039292, 118044385, 118045126, 118048195, 118051762, 118056635, 118056718, 118059071, 118059864, 118060219, 118061512, 118062586.
- dGDP <=> dGMP. ATP + dGMP <=> ADP + dGDP (R02090, EC 2.7.4.8). Catalysed by guanylate kinase: 118034549, 118051821, 118053205, 118061101.
- dCDP <=> dCMP. ATP + dCMP <=> ADP + dCDP (R01665, EC 2.7.4.14). Catalysed by UMP-CMP kinase: 118034118, 118041192, 118042318, 118056337.
- dCDP <=> dCMP. dCDP + H2O <=> dCMP + Orthophosphate (R01667, EC 3.6.1.12). Catalysed by dCTP diphosphatase: 118040736, 118043847, 118048862, 118049961, 118057381.
- Links Enzyme N6-(lipoyl)lysine + 4-Methyl-2-oxopentanoate and [Dihydrolipoyllysine-residue (2-methylpropanoyl)transferase] S-(3-methylbutanoyl)dihydrolipoyllysine. 4-Methyl-2-oxopentanoate + Enzyme N6-(lipoyl)lysine <=> [Dihydrolipoyllysine-residue (2-methylpropanoyl)transferase] S-(3-methylbutanoyl)dihydrolipoyllysine + CO2 (R01702, EC 1.2.4.4). Catalysed by 2-oxoisovalerate dehydrogenase E1 component subunit alpha: 118029198, 118030449, 118063124; 2-oxoisovalerate dehydrogenase E1 component subunit beta: 118062598.
- (22S)-22-Hydroxycampest-4-en-3-one <=> Campest-4-en-3-one. Campest-4-en-3-one + Oxygen + [Reduced NADPH---hemoprotein reductase] <=> (22S)-22-Hydroxycampest-4-en-3-one + [Oxidized NADPH---hemoprotein reductase] + H2O (R07452, EC 1.14.14.178). Catalysed by steroid 22S-hydroxylase: 118030029, 118063301; steroid 22S-hydroxylase: 118054146, 118058119.
- 22alpha-Hydroxy-5alpha-campestan-3-one <=> 5alpha-Campestan-3-one. 5alpha-Campestan-3-one + Oxygen + [Reduced NADPH---hemoprotein reductase] <=> 22alpha-Hydroxy-5alpha-campestan-3-one + [Oxidized NADPH---hemoprotein reductase] + H2O (R07453, EC 1.14.14.178). Catalysed by steroid 22S-hydroxylase: 118030029, 118063301; steroid 22S-hydroxylase: 118054146, 118058119.
- 5alpha-Campestan-3-one <=> Campest-4-en-3-one. Campest-4-en-3-one + NADPH + H+ <=> 5alpha-Campestan-3-one + NADP+ (R07429, EC 1.3.1.22). Catalysed by steroid 5-alpha-reductase: 118033560, 118037560, 118040157.
- 6-Deoxoteasterone <=> 6-Deoxocathasterone. 6-Deoxocathasterone + Oxygen <=> 6-Deoxoteasterone + H2O (R07448, EC 1.14.-.-). Catalysed by 3-epi-6-deoxocathasterone 23-monooxygenase: 118063091; 3-epi-6-deoxocathasterone 23-monooxygenase: 118030995, 118040884.
- 3-Dehydro-6-deoxoteasterone <=> 6-Deoxoteasterone. 6-Deoxoteasterone + [Reduced NADPH---hemoprotein reductase] + Oxygen <=> 3-Dehydro-6-deoxoteasterone + [Oxidized NADPH---hemoprotein reductase] + 2 H2O (R12965, EC 1.14.19.79). Catalysed by 3beta,22alpha-dihydroxysteroid 3-dehydrogenase: 118043321, 118055866.
- 1,4-beta-D-Mannan <=> D-Mannose. 1,4-beta-D-Mannan + (n-1) H2O <=> n D-Mannose (R01332, EC 3.2.1.78). Catalysed by mannan endo-1,4-beta-mannosidase: 118029996, 118037298, 118044465, 118047202, 118048114, 118050377, 118058451, 118063069.
- GDP-mannose <=> GDP-L-gulose (R07672, EC 5.1.3.18). Catalysed by GDP-D-mannose 3', 5'-epimerase: 118044041, 118051352.
- GDP-L-gulose <=> GDP-L-galactose (R07673, EC 5.1.3.-). Catalysed by GDP-D-mannose 3', 5'-epimerase: 118044041, 118051352.
- Ascorbate <=> Dehydroascorbate. Oxygen + 2 Ascorbate <=> 2 Dehydroascorbate + 2 H2O (R00068, EC 1.10.3.3). Catalysed by L-ascorbate oxidase: 118032382, 118032746, 118032748, 118046977, 118062593.
- Ascorbate <=> Monodehydroascorbate. NAD+ + 2 Ascorbate <=> NADH + 2 Monodehydroascorbate + H+ (R00095, EC 1.6.5.4). Catalysed by monodehydroascorbate reductase (NADH): 118033742, 118048220, 118052740.
- Ascorbate <=> Dehydroascorbate. Ascorbate + Hydrogen peroxide <=> Dehydroascorbate + 2 H2O (R00644, EC 1.11.1.11). Catalysed by L-ascorbate peroxidase: 118029249, 118029860, 118034724, 118040460, 118045884, 118048545, 118050275, 118056899, 118058813.
- Ascorbate <=> Dehydroascorbate. Dehydroascorbate + 2 Glutathione <=> Glutathione disulfide + Ascorbate (R01108, EC 1.8.5.1). Catalysed by glutathione dehydrogenase/transferase: 118039628, 118052231, 118059885.
- Ascorbate <=> Monodehydroascorbate. 2 Ascorbate + Hydrogen peroxide <=> 2 Monodehydroascorbate + 2 H2O (R09540, EC 1.11.1.11). Catalysed by L-ascorbate peroxidase: 118029249, 118029860, 118034724, 118040460, 118045884, 118048545, 118050275, 118056899, 118058813.
- Formate <=> CO2. Formate + NAD+ <=> H+ + CO2 + NADH (R00519, EC 1.17.1.9). Catalysed by formate dehydrogenase: 118033743.
- Oxalate <=> Oxalyl-CoA. ATP + Oxalate + CoA <=> AMP + Diphosphate + Oxalyl-CoA (R01558, EC 6.2.1.8). Catalysed by oxalate---CoA ligase: 118033676, 118033896, 118056260.
- 4-Guanidinobutanamide <=> 4-Guanidinobutanoate. 4-Guanidinobutanamide + H2O <=> 4-Guanidinobutanoate + Ammonia (R03180, EC 3.5.1.4). Catalysed by amidase: 118040485, 118040486, 118040488, 118058784, 118058785, 118060810, 118060811.
- Indole <=> L-Tryptophan. L-Serine + Indole <=> L-Tryptophan + H2O (R00674, EC 4.2.1.20). Catalysed by tryptophan synthase alpha chain: 118049304, 118062233; tryptophan synthase beta chain: 118035846, 118040971, 118047433; tryptophan synthase beta chain: 118029710.
- Pyridoxal phosphate <=> Pyridoxamine phosphate. Pyridoxamine phosphate + H2O + Oxygen <=> Pyridoxal phosphate + Ammonia + Hydrogen peroxide (R00277, EC 1.4.3.5). Catalysed by pyridoxamine 5'-phosphate oxidase: 118041229, 118063492.
- Pyridoxamine phosphate <=> Pyridoxamine. ATP + Pyridoxamine <=> ADP + Pyridoxamine phosphate (R02493, EC 2.7.1.35). Catalysed by pyridoxine kinase: 118028837.
- Pyridoxamine phosphate <=> Pyridoxamine. Pyridoxamine + Orthophosphate <=> Pyridoxamine phosphate + H2O (R02494, EC 3.1.3.74). Catalysed by pyridoxal phosphate phosphatase PHOSPHO2: 118030987, 118046016, 118061060.
- D-Gluconic acid <=> 6-Phospho-D-gluconate. ATP + D-Gluconic acid <=> ADP + 6-Phospho-D-gluconate (R01737, EC 2.7.1.12). Catalysed by gluconokinase: 118037022, 118037023, 118042911.
- O-Phospho-L-serine <=> L-Cysteine. O-Phospho-L-serine + Hydrogen sulfide <=> L-Cysteine + Orthophosphate (R07274, EC 2.5.1.47). Catalysed by cysteine synthase: 118050359, 118051379, 118051380, 118051382, 118051383, 118053301, 118053302, 118056884.
- N-Formyl-4-amino-5-aminomethyl-2-methylpyrimidine <=> 4-Amino-5-aminomethyl-2-methylpyrimidine. N-Formyl-4-amino-5-aminomethyl-2-methylpyrimidine + H2O <=> 4-Amino-5-aminomethyl-2-methylpyrimidine + Formate (R11313, EC 3.5.1.-). Catalysed by formylaminopyrimidine deformylase / aminopyrimidine aminohydrolase: 118062463.
- 4-Amino-5-aminomethyl-2-methylpyrimidine <=> 4-Amino-5-hydroxymethyl-2-methylpyrimidine. 4-Amino-5-aminomethyl-2-methylpyrimidine + H2O <=> 4-Amino-5-hydroxymethyl-2-methylpyrimidine + Ammonia (R09993, EC 3.5.99.-). Catalysed by formylaminopyrimidine deformylase / aminopyrimidine aminohydrolase: 118062463; thiamine phosphate phosphatase / amino-HMP aminohydrolase: 118036463, 118056956.
- Androstenedione <=> 5alpha-Androstane-3,17-dione. 5alpha-Androstane-3,17-dione + NADP+ <=> Androstenedione + NADPH + H+ (R10242, EC 1.3.1.22). Catalysed by 3-oxo-5-alpha-steroid 4-dehydrogenase 3 / polyprenol reductase: 118050615, 118058982.
- Estrone <=> Estradiol-17beta. Estradiol-17beta + NAD+ <=> Estrone + NADH + H+ (R02352, EC 1.1.1.62). Catalysed by 17beta-estradiol 17-dehydrogenase / very-long-chain 3-oxoacyl-CoA reductase: 118033499, 118033507, 118053731, 118053739.
- Estriol <=> 16alpha-Hydroxyestrone. Estriol + NAD+ <=> 16alpha-Hydroxyestrone + NADH + H+ (R04681, EC 1.1.1.62). Catalysed by 17beta-estradiol 17-dehydrogenase / very-long-chain 3-oxoacyl-CoA reductase: 118033499, 118033507, 118053731, 118053739.
- Estriol <=> 16alpha-Hydroxyestrone. Estriol + NADP+ <=> 16alpha-Hydroxyestrone + NADPH + H+ (R04682, EC 1.1.1.62). Catalysed by 17beta-estradiol 17-dehydrogenase / very-long-chain 3-oxoacyl-CoA reductase: 118033499, 118033507, 118053731, 118053739.
- Estrone <=> Estradiol-17beta. Estradiol-17beta + NADP+ <=> Estrone + NADPH + H+ (R02353, EC 1.1.1.62). Catalysed by 17beta-estradiol 17-dehydrogenase / very-long-chain 3-oxoacyl-CoA reductase: 118033499, 118033507, 118053731, 118053739.
- Thymidine <=> dTMP. ATP + Thymidine <=> ADP + dTMP (R01567, EC 2.7.1.21). Catalysed by thymidine kinase: 118044155, 118052876.
- dTMP <=> dTDP. dTDP + H2O <=> dTMP + Orthophosphate (R02092, EC 3.6.1.5). Catalysed by apyrase: 118032402, 118038979, 118043048, 118062451; apyrase: 118036522, 118054906, 118054911.
- dTDP <=> dTTP. dTTP + H2O <=> dTDP + Orthophosphate (R02095, EC 3.6.1.5). Catalysed by apyrase: 118032402, 118038979, 118043048, 118062451; apyrase: 118036522, 118054906, 118054911.
- dTTP <=> dTMP. dTTP + H2O <=> dTMP + Diphosphate (R11323, EC 3.6.1.9). Catalysed by ectonucleotide pyrophosphatase/phosphodiesterase family member 1/3: 118047936, 118056666.
- Thymidine <=> dTMP. dTMP + H2O <=> Thymidine + Orthophosphate (R01569, EC 3.1.3.5, 3.1.3.89). Catalysed by 5'/3'-nucleotidase: 118031017, 118040916, 118046588; 5'-deoxynucleotidase: 118040004, 118058222.
- 8-Amino-7-oxononanoate <=> 7,8-Diaminononanoate. Spermidine + 8-Amino-7-oxononanoate <=> N-(3-Aminopropyl)-4-aminobutanal + 7,8-Diaminononanoate (R13517, EC 2.6.1.127). Catalysed by bifunctional dethiobiotin synthetase / spermidine---8-amino-7-oxononanoate transaminase: 118057946.
- 7,8-Diaminononanoate <=> 8-Amino-7-(carboxyamino)nonanoate. 7,8-Diaminononanoate + CO2 <=> 8-Amino-7-(carboxyamino)nonanoate (R12933, EC 6.3.3.3). Catalysed by bifunctional dethiobiotin synthetase / spermidine---8-amino-7-oxononanoate transaminase: 118057946.
- Biotin <=> Biotinyl-5'-AMP. ATP + Biotin <=> Diphosphate + Biotinyl-5'-AMP (R01074, EC 6.3.4.10, 6.3.4.11, 6.3.4.15, 6.3.4.9). Catalysed by biotin---protein ligase: 118029356, 118041751.
- Biotinyl-5'-AMP <=> Holo-[carboxylase]. Biotinyl-5'-AMP + Apo-[carboxylase] <=> AMP + Holo-[carboxylase] (R05145, EC 6.3.4.10, 6.3.4.11, 6.3.4.15, 6.3.4.9). Catalysed by biotin---protein ligase: 118029356, 118041751.
- Allantoate <=> (S)-Ureidoglycine. Allantoate + H2O <=> (S)-Ureidoglycine + Ammonia + CO2 (R02423, EC 3.5.3.9). Catalysed by allantoate deiminase: 118039064.
- (S)-Ureidoglycine <=> (S)-Ureidoglycolate. (S)-Ureidoglycine + H2O <=> (S)-Ureidoglycolate + Ammonia (R05554, EC 3.5.3.26). Catalysed by (S)-ureidoglycine aminohydrolase: 118062948.
- (S)-Ureidoglycolate <=> Ammonia + Glyoxylate. (S)-Ureidoglycolate + H2O <=> Glyoxylate + 2 Ammonia + CO2 (R00469, EC 3.5.1.116). Catalysed by ureidoglycolate amidohydrolase: 118061545.
- Urea <=> HCO3-. Urea + 2 H2O <=> HCO3- + 2 Ammonia (R13420, EC 3.5.1.5). Catalysed by urease: 118053286.
- HCO3- <=> CO2. HCO3- + H+ <=> CO2 + H2O (R10092, EC 4.2.1.1). Catalysed by carbonic anhydrase: 118031796, 118036693, 118036940, 118038210, 118040330, 118045435, 118052001, 118058564, 118060886, 118061289, 118061290; carbonic anhydrase: 118030866, 118034704, 118038764, 118038805, 118052637, 118053094, 118053142, 118062964.
- Starch <=> Dextrin. Starch <=> Dextrin + Maltose (R02112, EC 3.2.1.1, 3.2.1.2). Catalysed by alpha-amylase: 118041968, 118046560, 118060385, 118062639; beta-amylase: 118028645, 118033921, 118034431, 118039097, 118041649, 118041650, 118048942, 118054967, 118057762, 118057886, 118057930, 118062867.
- Maltodextrin <=> Maltose. Maltodextrin + H2O <=> Maltose (R11262, EC 3.2.1.1, 3.2.1.2). Catalysed by alpha-amylase: 118041968, 118046560, 118060385, 118062639; beta-amylase: 118028645, 118033921, 118034431, 118039097, 118041649, 118041650, 118048942, 118054967, 118057762, 118057886, 118057930, 118062867.
- Maltose <=> D-Glucose. Maltose + H2O <=> 2 D-Glucose (R00028, EC 3.2.1.20). Catalysed by alpha-glucosidase: 118037832, 118040773, 118040774, 118040775.
- Maltose <=> D-Glucose. Amylose + n D-Glucose <=> n Maltose (R05196, EC 2.4.1.25). Catalysed by 4-alpha-glucanotransferase: 118033171, 118043608, 118052980.
- 6-Pyruvoyltetrahydropterin <=> 6-Lactoyl-5,6,7,8-tetrahydropterin. 6-Lactoyl-5,6,7,8-tetrahydropterin + NADP+ <=> 6-Pyruvoyltetrahydropterin + NADPH + H+ (R04285, EC 1.1.1.184). Catalysed by carbonyl reductase 1: 118028385, 118044871, 118050358.
- 7,8-Dihydrobiopterin <=> Sepiapterin. 7,8-Dihydrobiopterin + NADP+ <=> Sepiapterin + NADPH + H+ (R02975, EC 1.1.1.184). Catalysed by carbonyl reductase 1: 118028385, 118044871, 118050358.
- 4a-Hydroxytetrahydrobiopterin <=> Dihydrobiopterin. 4a-Hydroxytetrahydrobiopterin <=> Dihydrobiopterin + H2O (R04734, EC 4.2.1.96). Catalysed by 4a-hydroxytetrahydrobiopterin dehydratase: 118036872, 118044832, 118062727.
- O-Acetyl-L-serine <=> S-Sulfo-L-cysteine. O-Acetyl-L-serine + Thiosulfate <=> S-Sulfo-L-cysteine + Acetate (R03132, EC 2.5.1.144). Catalysed by S-sulfo-L-cysteine synthase (O-acetyl-L-serine-dependent): 118027739.
- Naringenin <=> Naringenin 7-O-beta-D-glucoside. Naringenin 7-O-beta-D-glucoside + H2O <=> Naringenin + beta-D-Glucose (R13081, EC 3.2.1.21). Catalysed by beta-glucosidase: 118028231, 118028235, 118032315, 118032336, 118032425, 118035224, 118045035, 118045036, 118045549, 118055664, 118056762; beta-glucosidase: 118037407, 118046290, 118050979, 118059400, 118059409, 118059415.
- Apigenin <=> Luteolin. Apigenin + [Reduced NADPH---hemoprotein reductase] + Oxygen <=> Luteolin + [Oxidized NADPH---hemoprotein reductase] + H2O (R06537, EC 1.14.14.82). Catalysed by flavonoid 3'-monooxygenase: 118047241.
- Apigenin <=> Naringenin. Naringenin + [Reduced NADPH---hemoprotein reductase] + Oxygen <=> Apigenin + [Oxidized NADPH---hemoprotein reductase] + 2 H2O (R12278, EC 1.14.19.76). Catalysed by flavone synthase II: 118053247.

Name of this pathway: Metabolic pathways - Populus alba (white poplar)
KEGG pathway palz01100
